Polycyclic aromatic hydrocarbon degradation in Roseburia hominis (strain DSM 16839 / NCIMB 14029 / A2-183)
Subsystem of Path2Models BMID000000140592, a genome-scale metabolic model of Roseburia hominis (strain DSM 16839 / NCIMB 14029 / A2-183). It holds 3 reactions and 1 gene.
The model assigns no subsystems; reactions are grouped by the KEGG pathway of their KEGG reaction, so a group may be only a fragment of its pathway. Arrows are two-way because the pipeline did not curate directions.

- 1-phenanthrol + CH3-R <=> L-argininium(1+) + 1-methoxyphenanthrene in the intracellular. R05657 (EC 2.1.1.-), encoded by RHOM_RS17910 [RHOM_06655].
- CH3-R + 1-Hydroxy-6-methoxypyrene <=> 1,6-Dimethoxypyrene + L-argininium(1+) in the intracellular. R09180 (EC 2.1.1.-), encoded by RHOM_RS17910 [RHOM_06655].
- H(+) + S-adenosyl-L-homocysteine + 1-Methoxypyrene <=> S-adenosyl-L-methionine + 1-Hydroxypyrene in the intracellular. R09177 (EC 2.1.1.-), encoded by RHOM_RS17910 [RHOM_06655].